Pathway: Biosynthesis of secondary metabolites - Pseudomonas zeae (part 1 of 3)
KEGG pathway pze01110
Organism: Pseudomonas zeae (Prokaryotes > Bacteria > other Gammaproteobacteria > Pseudomonas)
The steps and any description are KEGG's general ones. This genome's genes are matched to them by orthology.
Class: Pathway map

Valine/isoleucine biosynthesis, pyruvate => valine / 2-oxobutanoate => isoleucine (module M00019, complete in this genome):
(1) Pyruvate <=> (S)-2-Acetolactate. (S)-2-Acetolactate + CO2 <=> 2 Pyruvate (R00226, EC 2.2.1.6). Catalysed by acetolactate synthase I/II/III large subunit: HU754_023595, HU754_025425; acetolactate synthase I/III small subunit: ilvN (HU754_025420).
(2) (S)-2-Acetolactate <=> 3-Hydroxy-3-methyl-2-oxobutanoic acid (R05071, EC 1.1.1.86). Catalysed by ketol-acid reductoisomerase: ilvC (HU754_025415).
(3) 3-Hydroxy-3-methyl-2-oxobutanoic acid <=> (R)-2,3-Dihydroxy-3-methylbutanoate. (R)-2,3-Dihydroxy-3-methylbutanoate + NADP+ <=> 3-Hydroxy-3-methyl-2-oxobutanoic acid + NADPH + H+ (R04440, EC 1.1.1.86). Catalysed by ketol-acid reductoisomerase: ilvC.
  Alternative to steps 2-3: (S)-2-Acetolactate => (R)-2,3-Dihydroxy-3-methylbutanoate. (R)-2,3-Dihydroxy-3-methylbutanoate + NADP+ <=> (S)-2-Acetolactate + NADPH + H+ (R04439, EC 1.1.1.86). Catalysed by ketol-acid reductoisomerase: ilvC.
(4) (R)-2,3-Dihydroxy-3-methylbutanoate <=> 3-Methyl-2-oxobutanoic acid. (R)-2,3-Dihydroxy-3-methylbutanoate <=> 3-Methyl-2-oxobutanoic acid + H2O (R04441, EC 4.2.1.9). Catalysed by dihydroxy-acid dehydratase: ilvD (HU754_028575).
(5) 3-Methyl-2-oxobutanoic acid <=> L-Valine. L-Valine + 2-Oxoglutarate <=> 3-Methyl-2-oxobutanoic acid + L-Glutamate (R01214, EC 2.6.1.42). Catalysed by branched-chain amino acid aminotransferase: HU754_012060.
(6) New starting compound: 2-Oxobutanoate <=> (S)-2-Aceto-2-hydroxybutanoate. Pyruvate + 2-Oxobutanoate <=> (S)-2-Aceto-2-hydroxybutanoate + CO2 (R08648, EC 2.2.1.6). Catalysed by acetolactate synthase I/II/III large subunit: HU754_023595, HU754_025425; acetolactate synthase I/III small subunit: ilvN.
(7) (S)-2-Aceto-2-hydroxybutanoate <=> (R)-3-Hydroxy-3-methyl-2-oxopentanoate (R05069, EC 1.1.1.86). Catalysed by ketol-acid reductoisomerase: ilvC.
(8) (R)-3-Hydroxy-3-methyl-2-oxopentanoate <=> (R)-2,3-Dihydroxy-3-methylpentanoate. (R)-2,3-Dihydroxy-3-methylpentanoate + NADP+ <=> (R)-3-Hydroxy-3-methyl-2-oxopentanoate + NADPH + H+ (R05068, EC 1.1.1.86). Catalysed by ketol-acid reductoisomerase: ilvC.
(9) (R)-2,3-Dihydroxy-3-methylpentanoate <=> (S)-3-Methyl-2-oxopentanoic acid. (R)-2,3-Dihydroxy-3-methylpentanoate <=> (S)-3-Methyl-2-oxopentanoic acid + H2O (R05070, EC 4.2.1.9). Catalysed by dihydroxy-acid dehydratase: ilvD.
(10) (S)-3-Methyl-2-oxopentanoic acid <=> L-Isoleucine. L-Isoleucine + 2-Oxoglutarate <=> (S)-3-Methyl-2-oxopentanoic acid + L-Glutamate (R02199, EC 2.6.1.42). Catalysed by branched-chain amino acid aminotransferase: HU754_012060.

Heme biosynthesis, plants and bacteria, glutamate => heme (module M00121, complete in this genome):
(1) L-Glutamate <=> L-Glutamyl-tRNA(Glu). tRNA(Glu) + L-Glutamate + ATP <=> L-Glutamyl-tRNA(Glu) + Diphosphate + AMP (R05578, EC 6.1.1.17). Catalysed by glutamyl-tRNA synthetase: gltX (HU754_019630).
(2) L-Glutamyl-tRNA(Glu) <=> (S)-4-Amino-5-oxopentanoate. L-Glutamyl-tRNA(Glu) + NADPH + H+ <=> (S)-4-Amino-5-oxopentanoate + tRNA(Glu) + NADP+ (R04109, EC 1.2.1.70). Catalysed by glutamyl-tRNA reductase: hemA (HU754_025160).
(3) (S)-4-Amino-5-oxopentanoate <=> 5-Aminolevulinate. 5-Aminolevulinate <=> (S)-4-Amino-5-oxopentanoate (R02272, EC 5.4.3.8). Catalysed by glutamate-1-semialdehyde 2,1-aminomutase: hemL (HU754_026435).
(4) 5-Aminolevulinate <=> Porphobilinogen. 2 5-Aminolevulinate <=> Porphobilinogen + 2 H2O (R00036, EC 4.2.1.24). Catalysed by porphobilinogen synthase: hemB (HU754_020020), hemB (HU754_029070).
(5) Porphobilinogen <=> Hydroxymethylbilane. 4 Porphobilinogen + H2O <=> Hydroxymethylbilane + 4 Ammonia (R00084, EC 2.5.1.61). Catalysed by hydroxymethylbilane synthase: hemC (HU754_029180).
(6) Hydroxymethylbilane <=> Uroporphyrinogen III. Hydroxymethylbilane <=> Uroporphyrinogen III + H2O (R03165, EC 4.2.1.75). Catalysed by uroporphyrinogen-III synthase: HU754_029175.
(7) Uroporphyrinogen III <=> Coproporphyrinogen III. Uroporphyrinogen III <=> Coproporphyrinogen III + 4 CO2 (R03197, EC 4.1.1.37). Catalysed by uroporphyrinogen decarboxylase: hemE (HU754_003185).
(8) Coproporphyrinogen III <=> Protoporphyrinogen IX. Coproporphyrinogen III + Oxygen <=> Protoporphyrinogen IX + 2 CO2 + 2 H2O (R03220, EC 1.3.3.3). Catalysed by coproporphyrinogen III oxidase: hemF (HU754_001155). Alternatively: Coproporphyrinogen III + 2 S-Adenosyl-L-methionine <=> Protoporphyrinogen IX + 2 CO2 + 2 L-Methionine + 2 5'-Deoxyadenosine (R06895, EC 1.3.98.3). Catalysed by oxygen-independent coproporphyrinogen III oxidase: hemN (HU754_010670).
(9) Protoporphyrinogen IX => Protoporphyrin. Protoporphyrinogen IX + 3 Acceptor <=> Protoporphyrin + 3 Reduced acceptor (R12605, EC 1.3.99.-). Catalysed by protoporphyrinogen IX oxidase: hemJ (HU754_027280).
(10) Protoporphyrin <=> Heme. Protoporphyrin + Fe2+ <=> Heme + 2 H+ (R00310, EC 4.98.1.1). Catalysed by protoporphyrin/coproporphyrin ferrochelatase: hemH (HU754_025065).

Riboflavin biosynthesis, plants and bacteria, GTP => riboflavin/FMN/FAD (module M00125, complete in this genome):
(1) GTP <=> 2,5-Diamino-6-(5-phospho-D-ribosylamino)pyrimidin-4(3H)-one. GTP + 4 H2O <=> Formate + 2,5-Diamino-6-(5-phospho-D-ribosylamino)pyrimidin-4(3H)-one + 2 Orthophosphate (R00425, EC 3.5.4.25). Catalysed by GTP cyclohydrolase II: ribA (HU754_026780); 3,4-dihydroxy 2-butanone 4-phosphate synthase / GTP cyclohydrolase II: HU754_017455, HU754_026810.
(2) 2,5-Diamino-6-(5-phospho-D-ribosylamino)pyrimidin-4(3H)-one <=> 5-Amino-6-(5'-phosphoribosylamino)uracil. 2,5-Diamino-6-(5-phospho-D-ribosylamino)pyrimidin-4(3H)-one + H2O <=> 5-Amino-6-(5'-phosphoribosylamino)uracil + Ammonia (R03459, EC 3.5.4.26). Catalysed by diaminohydroxyphosphoribosylaminopyrimidine deaminase / 5-amino-6-(5-phosphoribosylamino)uracil reductase: ribD (HU754_026820).
(3) 5-Amino-6-(5'-phosphoribosylamino)uracil <=> 5-Amino-6-(5'-phospho-D-ribitylamino)uracil. 5-Amino-6-(5'-phospho-D-ribitylamino)uracil + NADP+ <=> 5-Amino-6-(5'-phosphoribosylamino)uracil + NADPH + H+ (R03458, EC 1.1.1.193). Catalysed by diaminohydroxyphosphoribosylaminopyrimidine deaminase / 5-amino-6-(5-phosphoribosylamino)uracil reductase: ribD.
(4) 5-Amino-6-(5'-phospho-D-ribitylamino)uracil <=> 5-Amino-6-(1-D-ribitylamino)uracil. 5-Amino-6-(5'-phospho-D-ribitylamino)uracil + H2O <=> 5-Amino-6-(1-D-ribitylamino)uracil + Orthophosphate (R07280, EC 3.1.3.104). Catalysed by FMN hydrolase / 5-amino-6-(5-phospho-D-ribitylamino)uracil phosphatase: HU754_029255.
(5) New starting compound: D-Ribulose 5-phosphate <=> L-3,4-Dihydroxybutan-2-one 4-phosphate. D-Ribulose 5-phosphate <=> L-3,4-Dihydroxybutan-2-one 4-phosphate + Formate (R07281, EC 4.1.99.12). Catalysed by 3,4-dihydroxy 2-butanone 4-phosphate synthase / GTP cyclohydrolase II: HU754_017455, HU754_026810.
(6) 5-Amino-6-(1-D-ribitylamino)uracil + L-3,4-Dihydroxybutan-2-one 4-phosphate <=> 6,7-Dimethyl-8-(D-ribityl)lumazine. 5-Amino-6-(1-D-ribitylamino)uracil + L-3,4-Dihydroxybutan-2-one 4-phosphate <=> 6,7-Dimethyl-8-(D-ribityl)lumazine + 2 H2O + Orthophosphate (R04457, EC 2.5.1.78). Catalysed by 6,7-dimethyl-8-ribityllumazine synthase: HU754_022600, ribE (HU754_026805).
(7) 6,7-Dimethyl-8-(D-ribityl)lumazine <=> Riboflavin. 2 6,7-Dimethyl-8-(D-ribityl)lumazine <=> Riboflavin + 5-Amino-6-(1-D-ribitylamino)uracil (R00066, EC 2.5.1.9). Catalysed by riboflavin synthase: HU754_026815.
(8) Riboflavin <=> FMN. ATP + Riboflavin <=> ADP + FMN (R00549, EC 2.7.1.26). Catalysed by riboflavin kinase / FMN adenylyltransferase: ribF (HU754_025780).
(9) FMN <=> FAD. ATP + FMN <=> Diphosphate + FAD (R00161, EC 2.7.7.2). Catalysed by riboflavin kinase / FMN adenylyltransferase: ribF.

Histidine biosynthesis, PRPP => histidine (module M00026, complete in this genome):
(1) 5-Phospho-alpha-D-ribose 1-diphosphate <=> 1-(5-Phospho-D-ribosyl)-ATP. 1-(5-Phospho-D-ribosyl)-ATP + Diphosphate <=> ATP + 5-Phospho-alpha-D-ribose 1-diphosphate (R01071, EC 2.4.2.17). Catalysed by ATP phosphoribosyltransferase: HU754_005805; ATP phosphoribosyltransferase regulatory subunit: HU754_003770.
(2) 1-(5-Phospho-D-ribosyl)-ATP <=> Phosphoribosyl-AMP. 1-(5-Phospho-D-ribosyl)-ATP + H2O <=> Phosphoribosyl-AMP + Diphosphate (R04035, EC 3.6.1.31). Catalysed by phosphoribosyl-ATP pyrophosphohydrolase: HU754_003025.
(3) Phosphoribosyl-AMP <=> 5-(5-Phospho-D-ribosylaminoformimino)-1-(5-phosphoribosyl)-imidazole-4-carboxamide. Phosphoribosyl-AMP + H2O <=> 5-(5-Phospho-D-ribosylaminoformimino)-1-(5-phosphoribosyl)-imidazole-4-carboxamide (R04037, EC 3.5.4.19). Catalysed by phosphoribosyl-AMP cyclohydrolase: hisI (HU754_003030).
(4) 5-(5-Phospho-D-ribosylaminoformimino)-1-(5-phosphoribosyl)-imidazole-4-carboxamide <=> N-(5'-Phospho-D-1'-ribulosylformimino)-5-amino-1-(5''-phospho-D-ribosyl)-4-imidazolecarboxamide (R04640, EC 5.3.1.16). Catalysed by phosphoribosylformimino-5-aminoimidazole carboxamide ribotide isomerase: hisA (HU754_002745).
(5) N-(5'-Phospho-D-1'-ribulosylformimino)-5-amino-1-(5''-phospho-D-ribosyl)-4-imidazolecarboxamide <=> D-erythro-1-(Imidazol-4-yl)glycerol 3-phosphate. N-(5'-Phospho-D-1'-ribulosylformimino)-5-amino-1-(5''-phospho-D-ribosyl)-4-imidazolecarboxamide + L-Glutamine <=> D-erythro-1-(Imidazol-4-yl)glycerol 3-phosphate + 1-(5'-Phosphoribosyl)-5-amino-4-imidazolecarboxamide + L-Glutamate (R04558, EC 4.3.2.10). Catalysed by imidazole glycerol-phosphate synthase subunit HisF: hisF (HU754_002750); imidazole glycerol-phosphate synthase subunit HisH: hisH (HU754_002735).
(6) D-erythro-1-(Imidazol-4-yl)glycerol 3-phosphate <=> 3-(Imidazol-4-yl)-2-oxopropyl phosphate. D-erythro-1-(Imidazol-4-yl)glycerol 3-phosphate <=> 3-(Imidazol-4-yl)-2-oxopropyl phosphate + H2O (R03457, EC 4.2.1.19). Catalysed by imidazoleglycerol-phosphate dehydratase: hisB (HU754_002730).
(7) 3-(Imidazol-4-yl)-2-oxopropyl phosphate <=> L-Histidinol phosphate. L-Histidinol phosphate + 2-Oxoglutarate <=> 3-(Imidazol-4-yl)-2-oxopropyl phosphate + L-Glutamate (R03243, EC 2.6.1.9). Catalysed by histidinol-phosphate aminotransferase: hisC (HU754_005815), hisC (HU754_021545).
(8) L-Histidinol phosphate <=> L-Histidinol. Reaction R03013. No gene is listed for this step.
(9) L-Histidinol <=> L-Histidinal. L-Histidinol + NAD+ <=> L-Histidinal + NADH + H+ (R03012, EC 1.1.1.23). Catalysed by histidinol dehydrogenase: hisD (HU754_005810).
(10) L-Histidinal <=> L-Histidine. L-Histidinal + H2O + NAD+ <=> L-Histidine + NADH + H+ (R01163, EC 1.1.1.23). Catalysed by histidinol dehydrogenase: hisD.

Ubiquinone biosynthesis, prokaryotes, chorismate (+ polyprenyl-PP) => ubiquinol (module M00117, complete in this genome):
(1) Chorismate <=> 4-Hydroxybenzoate. 4-Hydroxybenzoate + Pyruvate <=> Chorismate (R01302, EC 4.1.3.40). Catalysed by chorismate lyase: HU754_000475.
(2) 4-Hydroxybenzoate + all-trans-Polyprenyl diphosphate <=> 4-Hydroxy-3-polyprenylbenzoate. all-trans-Polyprenyl diphosphate + 4-Hydroxybenzoate <=> 4-Hydroxy-3-polyprenylbenzoate + Diphosphate (R05000, EC 2.5.1.39). Catalysed by 4-hydroxybenzoate polyprenyltransferase: ubiA (HU754_000480).
(3) 4-Hydroxy-3-polyprenylbenzoate <=> 2-Polyprenylphenol. 2-Polyprenylphenol + CO2 <=> 4-Hydroxy-3-polyprenylbenzoate (R04985, EC 4.1.1.98). Catalysed by 4-hydroxy-3-polyprenylbenzoate decarboxylase: ubiD (HU754_029020); flavin prenyltransferase: HU754_018430, ubiX (HU754_026650).
(4) 2-Polyprenylphenol <=> 2-Polyprenyl-6-hydroxyphenol. 2-Polyprenylphenol + NADPH + H+ + Oxygen <=> 2-Polyprenyl-6-hydroxyphenol + NADP+ + H2O (R08768, EC 1.14.13.240). Catalysed by 2-polyprenylphenol 6-hydroxylase: HU754_028930.
(5) 2-Polyprenyl-6-hydroxyphenol <=> 2-Polyprenyl-6-methoxyphenol. 2-Polyprenyl-6-hydroxyphenol + S-Adenosyl-L-methionine <=> 2-Polyprenyl-6-methoxyphenol + S-Adenosyl-L-homocysteine (R08769, EC 2.1.1.222). Catalysed by 2-polyprenyl-6-hydroxyphenyl methylase / 3-demethylubiquinone-9 3-methyltransferase: ubiG (HU754_021575).
(6) 2-Polyprenyl-6-methoxyphenol <=> 2-Methoxy-6-all-trans-polyprenyl-1,4-benzoquinol. 2-Polyprenyl-6-methoxyphenol + Oxygen <=> 2-Methoxy-6-all-trans-polyprenyl-1,4-benzoquinol + H2O (R12658, EC 1.14.13.-). Catalysed by 2-octaprenyl-6-methoxyphenol hydroxylase: ubiH (HU754_028940).
(7) 2-Methoxy-6-all-trans-polyprenyl-1,4-benzoquinol <=> 5-Methoxy-2-methyl-3-(all-trans-polyprenyl)benzene-1,4-diol. S-Adenosyl-L-methionine + 2-Methoxy-6-all-trans-polyprenyl-1,4-benzoquinol <=> S-Adenosyl-L-homocysteine + 5-Methoxy-2-methyl-3-(all-trans-polyprenyl)benzene-1,4-diol (R09737, EC 2.1.1.201). Catalysed by demethylmenaquinone methyltransferase / 2-methoxy-6-polyprenyl-1,4-benzoquinol methylase: ubiE (HU754_003045).
(8) 5-Methoxy-2-methyl-3-(all-trans-polyprenyl)benzene-1,4-diol <=> 3-Demethylubiquinol. 5-Methoxy-2-methyl-3-(all-trans-polyprenyl)benzene-1,4-diol + Reduced acceptor + Oxygen <=> 3-Demethylubiquinol + Acceptor + H2O (R12067, EC 1.14.99.60). Catalysed by 3-demethoxyubiquinol 3-hydroxylase: coq7 (HU754_027305).
(9) 3-Demethylubiquinol <=> Ubiquinol. S-Adenosyl-L-methionine + 3-Demethylubiquinol <=> S-Adenosyl-L-homocysteine + Ubiquinol (R12657, EC 2.1.1.64). Catalysed by 2-polyprenyl-6-hydroxyphenyl methylase / 3-demethylubiquinone-9 3-methyltransferase: ubiG.

Siroheme biosynthesis, glutamyl-tRNA => siroheme (module M00846, complete in this genome):
(1) L-Glutamyl-tRNA(Glu) <=> (S)-4-Amino-5-oxopentanoate. Reaction R04109 (hemA), as in step 2 of module M00121.
(2) (S)-4-Amino-5-oxopentanoate <=> 5-Aminolevulinate. Reaction R02272 (hemL), as in step 3 of module M00121.
(3) 5-Aminolevulinate <=> Porphobilinogen. Reaction R00036 (hemB), as in step 4 of module M00121.
(4) Porphobilinogen <=> Hydroxymethylbilane. Reaction R00084 (hemC), as in step 5 of module M00121.
(5) Hydroxymethylbilane <=> Uroporphyrinogen III. Reaction R03165 (HU754_029175), as in step 6 of module M00121.
(6) Uroporphyrinogen III <=> Precorrin 2. 2 S-Adenosyl-L-methionine + Uroporphyrinogen III <=> 2 S-Adenosyl-L-homocysteine + Precorrin 2 (R03194, EC 2.1.1.107). Catalysed by uroporphyrin-III C-methyltransferase / precorrin-2 dehydrogenase / sirohydrochlorin ferrochelatase: cysG (HU754_011605); uroporphyrin-III C-methyltransferase: cobA (HU754_010495); uroporphyrin-III C-methyltransferase: HU754_029170.
(7) Precorrin 2 <=> Sirohydrochlorin. Precorrin 2 + NAD+ <=> Sirohydrochlorin + NADH + H+ (R03947, EC 1.3.1.76). Catalysed by uroporphyrin-III C-methyltransferase / precorrin-2 dehydrogenase / sirohydrochlorin ferrochelatase: cysG.
(8) Sirohydrochlorin <=> Siroheme. Siroheme + 2 H+ <=> Fe2+ + Sirohydrochlorin (R02864, EC 4.99.1.4). Catalysed by uroporphyrin-III C-methyltransferase / precorrin-2 dehydrogenase / sirohydrochlorin ferrochelatase: cysG.

Shikimate pathway, phosphoenolpyruvate + erythrose-4P => chorismate (module M00022, complete in this genome):
(1) Phosphoenolpyruvate + D-Erythrose 4-phosphate <=> 2-Dehydro-3-deoxy-D-arabino-heptonate 7-phosphate. Phosphoenolpyruvate + D-Erythrose 4-phosphate + H2O <=> 2-Dehydro-3-deoxy-D-arabino-heptonate 7-phosphate + Orthophosphate (R01826, EC 2.5.1.54). Catalysed by 3-deoxy-7-phosphoheptulonate synthase: HU754_013335, HU754_021195, HU754_021285.
(2) 2-Dehydro-3-deoxy-D-arabino-heptonate 7-phosphate <=> 3-Dehydroquinate. 2-Dehydro-3-deoxy-D-arabino-heptonate 7-phosphate <=> 3-Dehydroquinate + Orthophosphate (R03083, EC 4.2.3.4). Catalysed by 3-dehydroquinate synthase: aroB (HU754_003165).
(3) 3-Dehydroquinate <=> 3-Dehydroshikimate. 3-Dehydroquinate <=> 3-Dehydroshikimate + H2O (R03084, EC 4.2.1.10). Catalysed by 3-dehydroquinate dehydratase II: aroQ (HU754_004510), aroQ (HU754_026035).
(4) 3-Dehydroshikimate <=> Shikimate. Shikimate + NADP+ <=> 3-Dehydroshikimate + NADPH + H+ (R02413, EC 1.1.1.25). Catalysed by shikimate dehydrogenase: aroE (HU754_001160).
(5) Shikimate <=> Shikimate 3-phosphate. ATP + Shikimate <=> ADP + Shikimate 3-phosphate (R02412, EC 2.7.1.71). Catalysed by shikimate kinase: aroK (HU754_003160).
(6) Shikimate 3-phosphate <=> 5-O-(1-Carboxyvinyl)-3-phosphoshikimate. Phosphoenolpyruvate + Shikimate 3-phosphate <=> Orthophosphate + 5-O-(1-Carboxyvinyl)-3-phosphoshikimate (R03460, EC 2.5.1.19). Catalysed by cyclohexadieny/prephenate dehydrogenase / 3-phosphoshikimate 1-carboxyvinyltransferase: HU754_021540.
(7) 5-O-(1-Carboxyvinyl)-3-phosphoshikimate <=> Chorismate. 5-O-(1-Carboxyvinyl)-3-phosphoshikimate <=> Chorismate + Orthophosphate (R01714, EC 4.2.3.5). Catalysed by chorismate synthase: aroC (HU754_010185).

Tryptophan biosynthesis, chorismate => tryptophan (module M00023, complete in this genome):
(1) Chorismate <=> Anthranilate. Chorismate + Ammonia <=> Anthranilate + Pyruvate + H2O (R00985, EC 4.1.3.27). Catalysed by anthranilate synthase component I: trpE (HU754_027350); anthranilate synthase component II: HU754_027340. Alternatively: Chorismate + L-Glutamine <=> Anthranilate + Pyruvate + L-Glutamate (R00986, EC 4.1.3.27). Catalysed by anthranilate synthase component I: trpE; anthranilate synthase component II: HU754_027340.
(2) Anthranilate <=> N-(5-Phospho-D-ribosyl)anthranilate. N-(5-Phospho-D-ribosyl)anthranilate + Diphosphate <=> Anthranilate + 5-Phospho-alpha-D-ribose 1-diphosphate (R01073, EC 2.4.2.18). Catalysed by anthranilate phosphoribosyltransferase: trpD (HU754_027335).
(3) N-(5-Phospho-D-ribosyl)anthranilate <=> 1-(2-Carboxyphenylamino)-1-deoxy-D-ribulose 5-phosphate (R03509, EC 5.3.1.24). Catalysed by phosphoribosylanthranilate isomerase: HU754_019515.
(4) 1-(2-Carboxyphenylamino)-1-deoxy-D-ribulose 5-phosphate <=> Indoleglycerol phosphate. 1-(2-Carboxyphenylamino)-1-deoxy-D-ribulose 5-phosphate <=> Indoleglycerol phosphate + CO2 + H2O (R03508, EC 4.1.1.48). Catalysed by indole-3-glycerol phosphate synthase: trpC (HU754_027330).
(5) Indoleglycerol phosphate <=> L-Tryptophan. L-Serine + Indoleglycerol phosphate <=> L-Tryptophan + D-Glyceraldehyde 3-phosphate + H2O (R02722, EC 4.2.1.20). Catalysed by tryptophan synthase alpha chain: trpA (HU754_001555); tryptophan synthase beta chain: trpB (HU754_001550).

Threonine biosynthesis, aspartate => homoserine => threonine (module M00018, complete in this genome):
(1) L-Aspartate <=> 4-Phospho-L-aspartate. ATP + L-Aspartate <=> ADP + 4-Phospho-L-aspartate (R00480, EC 2.7.2.4). Catalysed by aspartate kinase: HU754_022585.
(2) 4-Phospho-L-aspartate <=> L-Aspartate 4-semialdehyde. L-Aspartate 4-semialdehyde + Orthophosphate + NADP+ <=> 4-Phospho-L-aspartate + NADPH + H+ (R02291, EC 1.2.1.11). Catalysed by aspartate-semialdehyde dehydrogenase: asd (HU754_019535).
(3) L-Aspartate 4-semialdehyde <=> L-Homoserine. L-Homoserine + NAD+ <=> L-Aspartate 4-semialdehyde + NADH + H+ (R01773, EC 1.1.1.3). Catalysed by homoserine dehydrogenase: HU754_006660. Alternatively: L-Homoserine + NADP+ <=> L-Aspartate 4-semialdehyde + NADPH + H+ (R01775, EC 1.1.1.3). Catalysed by homoserine dehydrogenase: HU754_006660.
(4) L-Homoserine <=> O-Phospho-L-homoserine. ATP + L-Homoserine <=> ADP + O-Phospho-L-homoserine (R01771, EC 2.7.1.39). Catalysed by phosphoserine / homoserine phosphotransferase: thrH (HU754_010375); homoserine kinase type II: HU754_001330.
(5) O-Phospho-L-homoserine <=> L-Threonine. O-Phospho-L-homoserine + H2O <=> L-Threonine + Orthophosphate (R01466, EC 4.2.3.1). Catalysed by threonine synthase: thrC (HU754_006665).

Pantothenate biosynthesis, valine/L-aspartate => pantothenate (module M00119, complete in this genome):
(1) L-Valine <=> 3-Methyl-2-oxobutanoic acid. Reaction R01214 (HU754_012060), as in step 5 of module M00019.
(2) 3-Methyl-2-oxobutanoic acid <=> 2-Dehydropantoate. 5,10-Methylenetetrahydrofolate + 3-Methyl-2-oxobutanoic acid + H2O <=> Tetrahydrofolate + 2-Dehydropantoate (R01226, EC 2.1.2.11). Catalysed by 3-methyl-2-oxobutanoate hydroxymethyltransferase: panB (HU754_025540).
(3) 2-Dehydropantoate <=> (R)-Pantoate. (R)-Pantoate + NADP+ <=> 2-Dehydropantoate + NADPH + H+ (R02472, EC 1.1.1.169). Catalysed by 2-dehydropantoate 2-reductase: HU754_021270, HU754_023335.
(4) New starting compound: L-Aspartate <=> beta-Alanine. L-Aspartate <=> beta-Alanine + CO2 (R00489, EC 4.1.1.11). Catalysed by aspartate 1-decarboxylase: HU754_025550.
(5) (R)-Pantoate + beta-Alanine <=> Pantothenate. ATP + (R)-Pantoate + beta-Alanine <=> AMP + Diphosphate + Pantothenate (R02473, EC 6.3.2.1). Catalysed by pantoate--beta-alanine ligase: panC (HU754_025545).

Leucine biosynthesis, 2-oxoisovalerate => 2-oxoisocaproate (module M00432, complete in this genome):
(1) 3-Methyl-2-oxobutanoic acid + Acetyl-CoA <=> alpha-Isopropylmalate. alpha-Isopropylmalate + CoA <=> Acetyl-CoA + 3-Methyl-2-oxobutanoic acid + H2O (R01213, EC 2.3.3.13). Catalysed by 2-isopropylmalate synthase: leuA (HU754_024270).
(2) alpha-Isopropylmalate <=> (2R,3S)-3-Isopropylmalate. alpha-Isopropylmalate <=> 2-Isopropylmaleate + H2O (R03968, EC 4.2.1.33). Catalysed by 3-isopropylmalate/(R)-2-methylmalate dehydratase large subunit: leuC (HU754_019555), leuC (HU754_020855); 3-isopropylmalate/(R)-2-methylmalate dehydratase small subunit: leuD (HU754_019550), leuD (HU754_020850). Then: (2R,3S)-3-Isopropylmalate <=> 2-Isopropylmaleate + H2O (R04001, EC 4.2.1.33). Catalysed by 3-isopropylmalate/(R)-2-methylmalate dehydratase large subunit: leuC; 3-isopropylmalate/(R)-2-methylmalate dehydratase small subunit: leuD.
(3) (2R,3S)-3-Isopropylmalate => 4-Methyl-2-oxopentanoate. (2R,3S)-3-Isopropylmalate + NAD+ <=> (2S)-2-Isopropyl-3-oxosuccinate + NADH + H+ (R04426, EC 1.1.1.85). Catalysed by 3-isopropylmalate dehydrogenase: leuB (HU754_019540). Then: 4-Methyl-2-oxopentanoate + CO2 <=> (2S)-2-Isopropyl-3-oxosuccinate (R01652). Non-enzymatic.

dTDP-L-Rha biosynthesis, Glc-1P => dTDP-L-Rha (module M00793, complete in this genome):
(1) D-Glucose 1-phosphate <=> dTDP-glucose. dTTP + D-Glucose 1-phosphate <=> Diphosphate + dTDP-glucose (R02328, EC 2.7.7.24). Catalysed by glucose-1-phosphate thymidylyltransferase: rfbA (HU754_021490).
(2) dTDP-glucose <=> dTDP-4-oxo-6-deoxy-D-glucose. dTDP-glucose <=> dTDP-4-oxo-6-deoxy-D-glucose + H2O (R06513, EC 4.2.1.46). Catalysed by dTDP-glucose 4,6-dehydratase: rfbB (HU754_021500).
(3) dTDP-4-oxo-6-deoxy-D-glucose <=> dTDP-4-dehydro-beta-L-rhamnose (R06514, EC 5.1.3.13). Catalysed by dTDP-4-dehydrorhamnose 3,5-epimerase: rfbC (HU754_002490), HU754_009110.
(4) dTDP-4-dehydro-beta-L-rhamnose <=> dTDP-L-rhamnose. dTDP-L-rhamnose + NADP+ <=> dTDP-4-dehydro-beta-L-rhamnose + NADPH + H+ (R02777, EC 1.1.1.133). Catalysed by dTDP-4-dehydrorhamnose reductase: rfbD (HU754_021495), HU754_026880.

Phenylalanine biosynthesis, chorismate => phenylpyruvate => phenylalanine (module M00024, complete in this genome):
(1) Chorismate <=> Prephenate (R01715, EC 5.4.99.5). Catalysed by chorismate mutase: HU754_011770; chorismate mutase / prephenate dehydratase: pheA (HU754_021550).
(2) Prephenate <=> Phenylpyruvate. Prephenate <=> Phenylpyruvate + H2O + CO2 (R01373, EC 4.2.1.51, 4.2.1.91). Catalysed by cyclohexadienyl dehydratase: HU754_020300; chorismate mutase / prephenate dehydratase: pheA.
(3) Phenylpyruvate <=> L-Phenylalanine. L-Phenylalanine + 2-Oxoglutarate <=> Phenylpyruvate + L-Glutamate (R00694, EC 2.6.1.1, 2.6.1.57, 2.6.1.9). Catalysed by aspartate aminotransferase: HU754_009040; histidinol-phosphate aminotransferase: hisC; aromatic-amino-acid transaminase: HU754_019650.

Tyrosine biosynthesis, chorismate => arogenate => tyrosine (module M00040, complete in this genome):
(1) Chorismate <=> Prephenate. Reaction R01715 (HU754_011770, pheA), as in step 1 of module M00024.
(2) Prephenate <=> L-Arogenate. Oxaloacetate + L-Arogenate <=> L-Aspartate + Prephenate (R01731, EC 2.6.1.57). Catalysed by aromatic-amino-acid transaminase: HU754_019650.
(3) L-Arogenate <=> L-Tyrosine. L-Arogenate + NAD+ <=> L-Tyrosine + CO2 + NADH + H+ (R00732, EC 1.3.1.43). Catalysed by cyclohexadieny/prephenate dehydrogenase / 3-phosphoshikimate 1-carboxyvinyltransferase: HU754_021540.

Cysteine biosynthesis, serine => cysteine (module M00021, complete in this genome):
(1) L-Serine <=> O-Acetyl-L-serine. L-Serine + Acetyl-CoA <=> O-Acetyl-L-serine + CoA (R00586, EC 2.3.1.30). Catalysed by serine O-acetyltransferase: HU754_002270, cysE (HU754_024370).
(2) O-Acetyl-L-serine + Hydrogen sulfide <=> L-Cysteine. O-Acetyl-L-serine + Hydrogen sulfide <=> L-Cysteine + Acetate (R00897, EC 2.5.1.47). Catalysed by cysteine synthase: HU754_007695.

C5 isoprenoid biosynthesis, non-mevalonate pathway (module M00096, partly present):
(1) D-Glyceraldehyde 3-phosphate + Pyruvate <=> 1-Deoxy-D-xylulose 5-phosphate. Pyruvate + D-Glyceraldehyde 3-phosphate <=> 1-Deoxy-D-xylulose 5-phosphate + CO2 (R05636, EC 2.2.1.7). Catalysed by 1-deoxy-D-xylulose-5-phosphate synthase: dxs (HU754_026760).
(2) 1-Deoxy-D-xylulose 5-phosphate <=> 2-C-Methyl-D-erythritol 4-phosphate. 2-C-Methyl-D-erythritol 4-phosphate + NADP+ <=> 1-Deoxy-D-xylulose 5-phosphate + NADPH + H+ (R05688, EC 1.1.1.267). Catalysed by 1-deoxy-D-xylulose-5-phosphate reductoisomerase: ispC (HU754_007060).
(3) 2-C-Methyl-D-erythritol 4-phosphate <=> 4-(Cytidine 5'-diphospho)-2-C-methyl-D-erythritol. 2-C-Methyl-D-erythritol 4-phosphate + CTP <=> 4-(Cytidine 5'-diphospho)-2-C-methyl-D-erythritol + Diphosphate (R05633, EC 2.7.7.60). Catalysed by 2-C-methyl-D-erythritol 4-phosphate cytidylyltransferase: ispD (HU754_007140).
(4) 4-(Cytidine 5'-diphospho)-2-C-methyl-D-erythritol <=> 2-Phospho-4-(cytidine 5'-diphospho)-2-C-methyl-D-erythritol. 4-(Cytidine 5'-diphospho)-2-C-methyl-D-erythritol + ATP <=> 2-Phospho-4-(cytidine 5'-diphospho)-2-C-methyl-D-erythritol + ADP (R05634, EC 2.7.1.148). Catalysed by 4-diphosphocytidyl-2-C-methyl-D-erythritol kinase: ispE (HU754_025175).
(5) 2-Phospho-4-(cytidine 5'-diphospho)-2-C-methyl-D-erythritol <=> 2-C-Methyl-D-erythritol 2,4-cyclodiphosphate. 2-Phospho-4-(cytidine 5'-diphospho)-2-C-methyl-D-erythritol <=> 2-C-Methyl-D-erythritol 2,4-cyclodiphosphate + CMP (R05637, EC 4.6.1.12). Catalysed by 2-C-methyl-D-erythritol 2,4-cyclodiphosphate synthase: ispF (HU754_007160).
(6) 2-C-Methyl-D-erythritol 2,4-cyclodiphosphate <=> 1-Hydroxy-2-methyl-2-butenyl 4-diphosphate. 2-C-Methyl-D-erythritol 2,4-cyclodiphosphate + 2 Reduced ferredoxin <=> 1-Hydroxy-2-methyl-2-butenyl 4-diphosphate + H2O + 2 Oxidized ferredoxin (R08689, EC 1.17.7.1). Catalysed by (E)-4-hydroxy-3-methylbut-2-enyl-diphosphate synthase: ispG (HU754_024305). Alternatively: 1-Hydroxy-2-methyl-2-butenyl 4-diphosphate + H2O + Oxidized flavodoxin <=> 2-C-Methyl-D-erythritol 2,4-cyclodiphosphate + Reduced flavodoxin (R10859, EC 1.17.7.3). Catalysed by (E)-4-hydroxy-3-methylbut-2-enyl-diphosphate synthase: ispG.
(7) 1-Hydroxy-2-methyl-2-butenyl 4-diphosphate <=> Isopentenyl diphosphate. 1-Hydroxy-2-methyl-2-butenyl 4-diphosphate + 2 Reduced ferredoxin + 2 H+ <=> Isopentenyl diphosphate + 2 Oxidized ferredoxin + H2O (R05884, EC 1.17.7.4). Catalysed by 4-hydroxy-3-methylbut-2-en-1-yl diphosphate reductase: ispH (HU754_025760).
(8) Isopentenyl diphosphate <=> Dimethylallyl diphosphate. Reaction R01123. No gene is listed for this step.

Lysine biosynthesis, DAP aminotransferase pathway, aspartate => lysine (module M00527, partly present):
(1) L-Aspartate <=> 4-Phospho-L-aspartate. Reaction R00480 (HU754_022585), as in step 1 of module M00018.
(2) 4-Phospho-L-aspartate <=> L-Aspartate 4-semialdehyde. Reaction R02291 (asd), as in step 2 of module M00018.
(3) L-Aspartate 4-semialdehyde <=> (2S,4S)-4-Hydroxy-2,3,4,5-tetrahydrodipicolinate. L-Aspartate 4-semialdehyde + Pyruvate <=> (2S,4S)-4-Hydroxy-2,3,4,5-tetrahydrodipicolinate + H2O (R10147, EC 4.3.3.7). Catalysed by 4-hydroxy-tetrahydrodipicolinate synthase: HU754_008015, dapA (HU754_008365).
(4) (2S,4S)-4-Hydroxy-2,3,4,5-tetrahydrodipicolinate <=> 2,3,4,5-Tetrahydrodipicolinate. 2,3,4,5-Tetrahydrodipicolinate + NAD+ + H2O <=> (2S,4S)-4-Hydroxy-2,3,4,5-tetrahydrodipicolinate + NADH + H+ (R04198, EC 1.17.1.8). Catalysed by 4-hydroxy-tetrahydrodipicolinate reductase: dapB (HU754_005265). Alternatively: 2,3,4,5-Tetrahydrodipicolinate + NADP+ + H2O <=> (2S,4S)-4-Hydroxy-2,3,4,5-tetrahydrodipicolinate + NADPH + H+ (R04199, EC 1.17.1.8). Catalysed by 4-hydroxy-tetrahydrodipicolinate reductase: dapB.
(5) 2,3,4,5-Tetrahydrodipicolinate <=> LL-2,6-Diaminoheptanedioate. Reaction R07613. No gene is listed for this step.
(6) LL-2,6-Diaminoheptanedioate <=> meso-2,6-Diaminoheptanedioate (R02735, EC 5.1.1.7). Catalysed by diaminopimelate epimerase: dapF (HU754_018160), HU754_020170, dapF (HU754_029240).
(7) meso-2,6-Diaminoheptanedioate <=> L-Lysine. meso-2,6-Diaminoheptanedioate <=> L-Lysine + CO2 (R00451, EC 4.1.1.20). Catalysed by diaminopimelate decarboxylase: lysA (HU754_029235).
